# De Novo Triacylglycerol Biosynthesis TG(24:0/20:4(8Z,11Z,14Z,17Z)/20:5(5Z,8Z,11Z,14Z,17Z)) (SMP0020573, PW021448)

Organism: Homo sapiens
Category: Metabolic

## Steps
1. NADH + Dihydroxyacetone phosphate + Hydrogen Ion => NAD + Glycerol 3-phosphate; enzyme: Glycerol-3-phosphate dehydrogenase [NAD(+)], cytoplasmic (GPD1)
2. Tetracosanoyl-CoA + Glycerol 3-phosphate => Coenzyme A + LPA(24:0/0:0); enzyme: Glycerol-3-phosphate acyltransferase 1, mitochondrial (GPAM)
3. LPA(24:0/0:0) + Eicosatetraenoyl-CoA => Coenzyme A + PA(24:0/20:4(8Z,11Z,14Z,17Z)); enzyme: 1-acyl-sn-glycerol-3-phosphate acyltransferase alpha (AGPAT1)
4. Water + PA(24:0/20:4(8Z,11Z,14Z,17Z)) => DG(24:0/20:4(8Z,11Z,14Z,17Z)/0:0) + Phosphate; enzyme: Phosphatidate phosphatase LPIN1 (LPIN1)
5. DG(24:0/20:4(8Z,11Z,14Z,17Z)/0:0) + Eicosapentaenoyl-CoA => Coenzyme A + TG(24:0/20:4(8Z,11Z,14Z,17Z)/20:5(5Z,8Z,11Z,14Z,17Z)); enzyme: Diacylglycerol O-acyltransferase 1 (DGAT1)

## Linked pathways
Glycolysis via Dihydroxyacetone phosphate

## Proteins
Glycerol-3-phosphate acyltransferase 1, mitochondrial (GPAM, Q9HCL2); Glycerol-3-phosphate dehydrogenase [NAD(+)], cytoplasmic (GPD1, P21695); 1-acyl-sn-glycerol-3-phosphate acyltransferase alpha (AGPAT1, Q99943); Diacylglycerol O-acyltransferase 1 (DGAT1, O75907); Phosphatidate phosphatase LPIN1 (LPIN1, Q14693)

## Metabolites
Coenzyme A; DG(24:0/20:4(8Z,11Z,14Z,17Z)/0:0); Dihydroxyacetone phosphate; Eicosapentaenoyl-CoA; Eicosatetraenoyl-CoA; Glycerol 3-phosphate; Hydrogen Ion; LPA(24:0/0:0); NAD; NADH; PA(24:0/20:4(8Z,11Z,14Z,17Z)); Phosphate; TG(24:0/20:4(8Z,11Z,14Z,17Z)/20:5(5Z,8Z,11Z,14Z,17Z)); Tetracosanoyl-CoA; Water

## Summary
A triglyceride (TG, triacylglycerol, TAG, or triacylglyceride) is an ester derived from glycerol and three fatty acids. Triglycerides are the main constituents of body fat in humans and other animals, as well as vegetable fat. They are also present in the blood to enable the bidirectional transference of adipose fat and blood glucose from the liver, and are a major component of human skin oils. (Wikipedia) De novo biosynthesis of triglycerides is also known as the phosphatidic acid pathway, and it is mainly associated with the liver and adipose tissue. All membrane-localized enzymes are coloured dark green in the image. First, dihydroxyacetone phosphate (or glycerone phosphate) from glycolysis is used by the cytosolic enzyme glycerol-3-phosphate dehydrogenase [NAD(+)] to synthesize sn-glycerol 3-phosphate. Second, the mitochondrial outer membrane enzyme glycerol-3-phosphate acyltransferase esterifies an acyl-group to the sn-1 position of sn-glycerol 3-phosphate to form 1-acyl-sn-glycerol 3-phosphate (lysophosphatidic acid or LPA). The next three steps are localized to the endoplasmic reticulum membrane. The enzyme 1-acyl-sn-glycerol-3-phosphate acyltransferase converts LPA into phosphatidic acid (1,2-diacyl-sn-glycerol 3-phosphate) by esterifying an acyl-group to the sn-2 position of the glycerol backbone. Next, magnesium-dependent phosphatidate phosphatase catalyzes the conversion of phosphatidic acid into diacylglycerol. Last, the enzyme diacylglycerol O-acyltransferase synthesizes triacylglycerol from diacylglycerol and a fatty acyl-CoA.

## References
PMID 18238778, PMID 21873652, PMID 16214399, PMID 8944226, PMID 24549054, PMID 7772607, PMID 14702039, PMID 17974005